Stanieria-Cyanosphaera (paromita98/RECONSTRUCTION-OF-GENOME-SCALE-METABOLIC-MODEL): androstenedione degradation
Organism: Stanieria cyanosphaera
38 reactions.

reaction | equation | compartment | EC | gene rule | PMID
rxn00598_c0: Succinyl-CoA:acetyl-CoA C-acyltransferase | CoA + 3-Oxoadipyl-CoA => Acetyl-CoA + Succinyl-CoA | cytosol | 2.3.1.9, 2.3.1.16 | - | -
rxn00676_c0: acetyl-CoA:propanoyl-CoA 2-C-acetyltransferase | Acetyl-CoA + Propionyl-CoA <=> CoA + 2-Methylacetoacetyl-CoA | cytosol | 2.3.1.9, 2.3.1.16 | - | -
rxn00874_c0: butanoyl-CoA:acetyl-CoA C-butanoyltransferase | Acetyl-CoA + Butyryl-CoA <=> CoA + 3-Oxohexanoyl-CoA | cytosol | 2.3.1.9, 2.3.1.16 | - | -
rxn03249_c0: (S)-Hydroxyhexanoyl-CoA:NAD+ oxidoreductase | NAD + (S)-Hydroxyhexanoyl-CoA <=> H+ + NADH + 3-Oxohexanoyl-CoA | cytosol | 1.1.1.35 | - | -
rxn02680_c0: Octanoyl-CoA:acetyl-CoA C-acyltransferase | Acetyl-CoA + Octanoyl-CoA <=> CoA + 3-Oxodecanoyl-CoA | cytosol | 2.3.1.9, 2.3.1.16 | - | -
rxn03244_c0: (S)-Hydroxydecanoyl-CoA:NAD+ oxidoreductase | NAD + (S)-Hydroxydecanoyl-CoA <=> H+ + NADH + 3-Oxodecanoyl-CoA | cytosol | 1.1.1.35 | - | -
rxn02804_c0: myristoyl-CoA:acetylCoA C-myristoyltransferase | Acetyl-CoA + Myristoyl-CoA <=> CoA + 3-Oxopalmitoyl-CoA | cytosol | 2.3.1.9, 2.3.1.16 | - | -
rxn03239_c0: (S)-3-Hydroxyhexadecanoyl-CoA:NAD+ oxidoreductase | NAD + (S)-3-Hydroxyhexadecanoyl-CoA <=> H+ + NADH + 3-Oxopalmitoyl-CoA | cytosol | 1.1.1.35 | - | -
rxn03243_c0: Decanoyl-CoA:acetyl-CoA C-acyltransferase | Acetyl-CoA + Decanoyl-CoA <=> CoA + 3-Oxododecanoyl-CoA | cytosol | 2.3.1.9, 2.3.1.16 | - | -
rxn03242_c0: (S)-3-Hydroxydodecanoyl-CoA:NAD+ oxidoreductase | NAD + (S)-3-Hydroxydodecanoyl-CoA <=> H+ + NADH + 3-Oxododecanoyl-CoA | cytosol | 1.1.1.35 | - | -
rxn03248_c0: Hexanoyl-CoA:acetyl-CoA C-acyltransferase | Acetyl-CoA + Hexanoyl-CoA <=> CoA + 3-Oxooctanoyl-CoA | cytosol | 2.3.1.9, 2.3.1.16 | - | -
rxn03246_c0: (S)-Hydroxyoctanoyl-CoA:NAD+ oxidoreductase | NAD + (S)-Hydroxyoctanoyl-CoA <=> H+ + NADH + 3-Oxooctanoyl-CoA | cytosol | 1.1.1.35 | - | -
rxn03796_c0: rxn03796 | CoA + Benzoyl acetyl-CoA <=> H+ + Acetyl-CoA + Benzoyl-CoA | cytosol | 2.3.1.9, 2.3.1.16 | - | -
rxn05831_c0: Acyl-CoA:acetyl-CoA C-acyltransferase | Acetyl-CoA + Acyl-CoA <=> CoA + 3-Oxoacyl-CoA | cytosol | 2.3.1.9, 2.3.1.16 | - | -
rxn06037_c0: (3S)-3-Hydroxyacyl-CoA:NAD+ oxidoreductase | NAD + (S)-3-Hydroxyacyl-CoA <=> H+ + NADH + 3-Oxoacyl-CoA | cytosol | 1.1.1.35 | - | -
rxn06510_c0: Lauroyl-CoA:acetyl-CoA C-acyltransferase | Acetyl-CoA + Lauroyl-CoA <=> CoA + 3-Oxotetradecanoyl-CoA | cytosol | 2.3.1.9, 2.3.1.16 | - | -
rxn06777_c0: (S)-3-Hydroxytetradecanoyl-CoA:NAD+ oxidoreductase | H+ + NADH + 3-Oxotetradecanoyl-CoA => NAD + (S)-3-Hydroxytetradecanoyl-CoA | cytosol | 1.1.1.35 | - | -
rxn07681_c0: rxn07681 | Acetyl-CoA + OPC6-CoA <=> CoA + 3-Oxo-OPC8-CoA | cytosol | 2.3.1.9, 2.3.1.16 | - | -
rxn07680_c0: rxn07680 | NAD + 3-Hydroxy-OPC8-CoA <=> H+ + NADH + 3-Oxo-OPC8-CoA | cytosol | 1.1.1.35 | - | -
rxn07685_c0: rxn07685 | Acetyl-CoA + OPC4-CoA <=> CoA + 3-Oxo-OPC6-CoA | cytosol | 2.3.1.9, 2.3.1.16 | - | -
rxn07684_c0: rxn07684 | NAD + 3-Hydroxy-OPC6-CoA <=> H+ + NADH + 3-Oxo-OPC6-CoA | cytosol | 1.1.1.35 | - | -
rxn07689_c0: rxn07689 | Acetyl-CoA + (+)-7-Isojasmonic acid CoA <=> CoA + 3-Oxo-OPC4-CoA | cytosol | 2.3.1.9, 2.3.1.16 | - | -
rxn07688_c0: rxn07688 | NAD + 3-Hydroxy-OPC4-CoA <=> H+ + NADH + 3-Oxo-OPC4-CoA | cytosol | 1.1.1.35 | - | -
rxn07727_c0: rxn07727 | Acetyl-CoA + (4Z,7Z,10Z,13Z,16Z,19Z)-Docosahexaenoyl-CoA <=> CoA + (6Z,9Z,12Z,15Z,18Z,21Z)-3-Oxotetracosahexa-6,9,12,15,18,21-enoyl-CoA | cytosol | 2.3.1.9, 2.3.1.16 | - | -
rxn07743_c0: rxn07743 | Acetyl-CoA + (4Z,7Z,10Z,13Z,16Z)-Docosapentaenoyl-CoA <=> CoA + (6Z,9Z,12Z,15Z,18Z)-3-Oxotetracosapenta-6,9,12,15,18-enoyl-CoA | cytosol | 2.3.1.9, 2.3.1.16 | - | -
rxn07880_c0: 7-methyl-3-oxo-6-octenoyl-CoA:acetyl-CoA C-acyltransferase | CoA + 7-Methyl-3-oxo-6-octenoyl-CoA <=> Acetyl-CoA + 5-Methylhex-4-enoyl-CoA | cytosol | 2.3.1.9, 2.3.1.16 | - | -
rxn07884_c0: 3-methylcrotonyl-CoA:acetyl-CoA C-acyltransferase | CoA + 5-Methyl-3-oxo-4-hexenoyl-CoA <=> H+ + Acetyl-CoA + Dimethylacryloyl-CoA | cytosol | 2.3.1.9, 2.3.1.16 | - | -
rxn01451_c0: (S)-3-Hydroxybutanoyl-CoA:NAD+ oxidoreductase | NAD + (S)-3-Hydroxybutyryl-CoA <=> H+ + NADH + Acetoacetyl-CoA | cytosol | 1.1.1.35 | - | -
rxn03287_c0: 3alpha,7alpha,24-trihydroxy-5beta-cholestanoyl-CoA:NAD+ oxidoreductase | NAD + 3alpha,7alpha,24-Trihydroxy-5beta-cholestanoyl-CoA <=> H+ + NADH + 3alpha,7alpha-Dihydroxy-5beta-24-oxocholestanoyl-CoA | cytosol | 1.1.1.35 | - | -
rxn03288_c0: acetyl-CoA C-acyltransferase, putative / 3-ketoacyl-CoA thiolase, putative | CoA + 3alpha,7alpha-Dihydroxy-5beta-24-oxocholestanoyl-CoA => Propionyl-CoA + Chenodeoxyglycocholoyl-CoA | cytosol | 2.3.1.9, 2.3.1.16 | - | -
rxn03289_c0: 3alpha,7alpha,12alpha,24-tetrahydroxy-5beta-cholestanoyl-CoA:NAD+ oxidoreductase | NAD + 3alpha,7alpha,12alpha,24-Tetrahydroxy-5beta-cholestanoyl-CoA <=> H+ + NADH + 3alpha,7alpha,12alpha-Trihydroxy-5beta-24-oxocholestanoyl-CoA | cytosol | 1.1.1.35 | - | -
rxn15495_c0: 3alpha,7alpha,12alpha,24-tetrahydroxy-5beta-cholestanoyl-CoA:NAD+ oxidoreductase | NAD + (24R,25R)-3alpha,7alpha,12alpha,24-Tetrahydroxy-5beta-cholestan-26- oyl-CoA <=> H+ + NADH + 3alpha,7alpha,12alpha-Trihydroxy-5beta-24-oxocholestanoyl-CoA | cytosol | 1.1.1.35 | - | -
rxn03860_c0: (3S)-3-Hydroxyacyl-CoA:NAD+ oxidoreductase | NAD + (Hydroxymethylphenyl)succinyl-CoA <=> H+ + NADH + Benzoylsuccinyl-CoA | cytosol | 1.1.1.35 | - | -
rxn04750_c0: (S)-3-hydroxyacyl-CoA:NAD+ oxidoreductase | H+ + NADH + 3-Oxoadipyl-CoA => NAD + (3S)-3-Hydroxyadipyl-CoA | cytosol | 1.1.1.35 | - | -
rxn07883_c0: 3-hydroxy-5-methylhex-4-enoyl-CoA:NAD+ oxidoreductase | NAD + 3-Hydroxy-5-methylhex-4-enoyl-CoA <=> H+ + NADH + 5-Methyl-3-oxo-4-hexenoyl-CoA | cytosol | 1.1.1.35 | - | -
rxn08700_c0: 3-hydroxyacyl-CoA dehydrogenase (3-oxooctadecanoyl-CoA) | NAD + (S)-3-Hydroxyoctadecanoyl-CoA => H+ + NADH + 3-Oxostearoyl-CoA | cytosol | 1.1.1.35 | - | -
rxn08767_c0: 3-ketoacyl-CoA thiolase | CoA + 3-Oxostearoyl-CoA => H+ + Acetyl-CoA + Palmitoyl-CoA | cytosol | 2.3.1.9, 2.3.1.16 | - | -
rxn15510_c0: 3-Hydroxy-2-methylpropanoate:NAD+ oxidoreductase | NAD + (2R)-3-hydroxy-2-methylpropanoate <=> H+ + NADH + (2S)-2-methyl-3-oxopropanoate | cytosol | 1.1.1.31 | - | -